# Cardiolipin Biosynthesis CL(12:0/14:1(11Z)/14:1(9Z)/28:0) (SMP0005588, PW006386)

Organism: Saccharomyces cerevisiae
Category: Metabolite Pathway / Metabolic

## Summary
The biosynthesis of cardiolipin (CL) begins in the endoplasmic reticulum. Glycerone phosphate interacts with an NADPH resulting in the release of NADP and glycerol 3-phosphate. Glycerol 3-phosphate reacts with glycerol-3-phosphate O-acyltransferase resulting in the release of 1-acyl-sn-glycerol 3-phosphate (lysophosphatidic acid or LysoPA). The resulting compound reacts with an acyl-CoA via lysophosphatidate acyltransferase, resulting in the release of a phosphatidic acid (PA or 1,2-diacyl-sn-glycerol 3-phosphate). Phosphatidic acid is transported to the mitochondrial outer membrane. Once in, it gets transported into the mitochondrial inner membrane. The phosphatidic acid reacts with cytidine triphosphate through a phosphatidate cytidyltransferase resulting in the release of a CDP-diacylglycerol (CDP-DG). The resulting compound reacts with a glycerol 3-phosphate through a CDP-diacylglycerol-glycerol-3-phosphate 3-phosphatidyltransferase resulting in the release of cytidine monophosphate and phosphatidylglycerophosphate (PGP). PGP reacts with phosphatidylglycerophosphatase GEP4 resulting in the release of phosphatidylglycerol (PG). PG reacts with a CDP-DG through a cardiolipin synthase resulting in the release of CL and cytidine monophosphate. Cardiolipin remodelling begins with the removal of an acyl chain to form 1-monolysocardiolipin (1-MLCL) via the lipase Cld1p. This is followed by the enzyme Taz1p transferring an acyl chain from a phospholipid (e.g. phosphatidylcholine) to reform cardiolipin.

## Steps
1. Hydrogen Ion + Glycerone phosphate + NADPH => NADP + Glycerol 3-phosphate
2. (2E)-Hexadecenoyl-CoA + Glycerol 3-phosphate => Coenzyme A + 1-palmitoylglycerol 3-phosphate; catalyst: Glycerol-3-phosphate O-acyltransferase (GPT2, SCT1)
3. Palmityl-CoA + 1-palmitoylglycerol 3-phosphate => Coenzyme A + PA(12:0/14:1(11Z)); catalyst: oleoyl-CoA: lysophosphatidate acyltransferase (LOA1, ALE1, TGL4, SLC1, TGL5)
4. Transport: PA(12:0/14:1(11Z)) [Endoplasmic Reticulum] => PA(12:0/14:1(11Z)) [Mitochondrial Outer Membrane]; transporter: ERMES COMPLEX (MMM1, MDM12, MDM10, MDM34)
5. Transport: PA(12:0/14:1(11Z)) [Mitochondrial Outer Membrane] => PA(12:0/14:1(11Z)) [Inner Membrane]; transporter: Ups1/Mdm35p heterodimer (UPS1, MDM35)
6. PA(12:0/14:1(11Z)) + Cytidine triphosphate + Hydrogen Ion => CDP-DG(12:0/14:1(11Z)) + Pyrophosphate; catalyst: Phosphatidate cytidylyltransferase (CDS1, TAM41); EC 2.7.7.41
7. CDP-DG(12:0/14:1(11Z)) + Glycerol 3-phosphate => Cytidine monophosphate + PGP(16:0/16:0) + Hydrogen Ion; catalyst: CDP-diacylglycerol--glycerol-3-phosphate 3-phosphatidyltransferase (PGS1); EC 2.7.8.5
8. Water + PGP(16:0/16:0) => PG(16:0/16:0) + Phosphate; catalyst: Phosphatidylglycerophosphatase GEP4, mitochondrial (GEP4); EC 3.1.3.27
9. PG(16:0/16:0) + CDP-DG(14:1(9Z)/28:0) => Cytidine monophosphate + Hydrogen Ion + CL(12:0/14:1(11Z)/14:1(9Z)/28:0); catalyst: Cardiolipin synthase (CMP-forming) (CRD1); EC 2.7.8.41
10. CL(12:0/14:1(11Z)/14:1(9Z)/28:0) => CL(12:0/14:1(11Z)/14:1(9Z)/28:0) (the change is not specified)
11. CL(12:0/14:1(11Z)/14:1(9Z)/28:0) => 1-MLCL(0:0/16:0/16:0/16:0); catalyst: lipase Cldp1 (CENPK1137D_3078)
12. 1-MLCL(0:0/16:0/16:0/16:0) => 2-MLCL(16:0/16:0/16:0/0:0)
13. 2-MLCL(16:0/16:0/16:0/0:0) => 2-MLCL(16:0/16:0/16:0/0:0) (the change is not specified)
14. 2-MLCL(16:0/16:0/16:0/0:0) => CL(12:0/14:1(11Z)/14:1(9Z)/28:0); catalyst: transacylase Taz1p (CENPK1137D_1833)

## Proteins
Glycerol-3-phosphate O-acyltransferase 2 (GPT2, P36148); Glycerol-3-phosphate O-acyltransferase 1 (SCT1, P32784); acyl-CoA:lyso-phospholipid acyltransferase (ALE1, Q08548); Probable 1-acyl-sn-glycerol-3-phosphate acyltransferase (SLC1, P33333); Lipase 4 (TGL4, P36165); Lysophosphatidic acid:oleoyl-CoA acyltransferase 1 (LOA1, Q06508); Lipase 5 (TGL5, Q12043); CDP-diacylglycerol--glycerol-3-phosphate 3-phosphatidyltransferase (PGS1, P25578); Phosphatidate cytidylyltransferase, mitochondrial (TAM41, P53230); Phosphatidylglycerophosphatase GEP4, mitochondrial (GEP4, P38812); Protein UPS1, mitochondrial (UPS1, Q05776); Mitochondrial distribution and morphology protein 34 (MDM34, P53083); Phosphatidate cytidylyltransferase (CDS1, P38221); Mitochondrial distribution and morphology protein 35 (MDM35, O60200); Maintenance of mitochondrial morphology protein 1 (MMM1, P41800); Mitochondrial distribution and morphology protein 10 (MDM10, P18409); Mitochondrial distribution and morphology protein 12 (MDM12, Q92328); Cardiolipin synthase (CMP-forming) (CRD1, Q07560); lipase Cldp1 (CENPK1137D_3078, N1P9W4); transacylase Taz1p (CENPK1137D_1833, N1NWI7)

## Metabolites
(2E)-Hexadecenoyl-CoA; 1-MLCL(0:0/16:0/16:0/16:0); 1-palmitoylglycerol 3-phosphate; 2-MLCL(16:0/16:0/16:0/0:0); CDP-DG(12:0/14:1(11Z)); CDP-DG(14:1(9Z)/28:0); CL(12:0/14:1(11Z)/14:1(9Z)/28:0); Coenzyme A; Cytidine monophosphate; Cytidine triphosphate; Glycerol 3-phosphate; Glycerone phosphate; Hydrogen Ion; NADP; NADPH; PA(12:0/14:1(11Z)); PG(16:0/16:0); PGP(16:0/16:0); Palmityl-CoA; Phosphate; Pyrophosphate; Water

## References
PMID 8196651, PMID 7961476, PMID 15210723, PMID 7476212, PMID 8789261, PMID 9169874, PMID 11544256, PMID 8196765, PMID 24374639, PMID 7608137, PMID 1332308, PMID 8972579, PMID 8203164